28152.31 (emmamglass/ProbioticsAndWomensHealth): Nitrotoluene degradation
Organism: Yersinia kristensenii
3 reactions and 1 gene.
The model file names no subsystems; reactions are grouped by the subsystem or pathway that their identifiers have in BiGG, VMH, KEGG or MetaCyc, so a group may be only a fragment of its pathway.
Identifiers like yfr:AW19_1355 are KEGG genes, often of other species, which seem to stand in for this genome's matching genes.

- Trinitrotoluene + 2 NADPH + 2 H+ ⇌ 4-Hydroxylamino-2,6-dinitrotoluene + H2O + 2 NADP in the cytosol. rxn07804 (EC 1.-.-.-), encoded by yfr:AW19_1355.
- 2 NADH + 2 H+ + Trinitrotoluene ⇌ H2O + 2 NAD + 4-Hydroxylamino-2,6-dinitrotoluene in the cytosol. rxn07807 (EC 1.-.-.-), encoded by yfr:AW19_1355.
- 2 NADH + 2 H+ + Trinitrotoluene ⇌ 2-Hydroxylamino-4,6-dinitrotoluene + H2O + 2 NAD in the cytosol. rxn07832 (EC 1.-.-.-), encoded by yfr:AW19_1355.